Arnold2014_WT_Cntl_Loopless_tpt1 (HAHerrmann/FluxSamplingCol0Fum2): leucine synthesis
Organism: Arabidopsis thaliana
6 reactions and 14 genes.

reaction | equation | compartment | EC | gene rule | PMID
2IPMS_h: 2-IPM synthase | 3-Methyl-2-oxobutanoate + H2O, water + Acetyl-Coenzyme A => CoA + 2-Isopropylmalate + H+, proton | chloroplast | 2.3.3.13 | 2*(MAML-4 [AT1G18500]) or 4*(IMS1 [AT1G74040]) | - Closed in the default model.
3IPMDA1_h: 3-IPM dehydratase | 2-Isopropylmalate => H2O, water + 2-Isopropylmaleate | chloroplast | 4.2.1.33 | (AT2G43090 or IPMI2 [AT2G43100] or IPMI1 [AT3G58990]) and IIL1 [AT4G13430] | - Closed in the default model.
3IPMDA2_h: 3-IPM dehydratase | H2O, water + 2-Isopropylmaleate => 3-Isopropylmalate | chloroplast | 4.2.1.33 | (AT2G43090 or IPMI2 [AT2G43100] or IPMI1 [AT3G58990]) and IIL1 [AT4G13430] | - Closed in the default model.
3IPMDH_h: 3-IPM dehydrogenase | 3-Isopropylmalate + NAD+ => NADH + 2-Isopropyl-3-oxosuccinate + H+, proton | chloroplast | 1.1.1.85 | IMD2 [AT1G80560] or IMD1 [AT5G14200] or IMD3 [AT1G31180] | - Closed in the default model.
IPODC_h: spontaneous | H+, proton + 2-Isopropyl-3-oxosuccinate => 4-Methyl-2-oxopentanoate + CO2, carbon dioxide | chloroplast | - | - | - Closed in the default model.
BAATA2_h: B.-chain-aa transaminase | 4-Methyl-2-oxopentanoate + Glutamate => alpha-Ketoglutarate, 2-Oxoglutarate + Leucine | chloroplast | 2.6.1.42 | BCAT3 [AT3G49680] or BCAT-2 [AT1G10070] or ATBCAT-5 [AT5G65780] | - Closed in the default model.